# Cardiolipin Biosynthesis CL(11:0/i-16:0/i-16:0/i-22:0) (SMP0262713)

Organism: Mus musculus
Category: Metabolite Pathway / Metabolic

## Summary
Cardiolipin (CL) is an important component of the inner mitochondrial membrane where it constitutes about 20% of the total lipid composition. It is essential for the optimal function of numerous enzymes that are involved in mitochondrial energy metabolism (Wikipedia). Cardiolipin biosynthesis occurs mainly in the mitochondria, but there also exists an alternative synthesis route for CDP-diacylglycerol that takes place in the endoplasmic reticulum. This second route may supplement this pathway. All membrane-localized enzymes are coloured dark green in the image. First, dihydroxyacetone phosphate (or glycerone phosphate) from glycolysis is used by the cytosolic enzyme glycerol-3-phosphate dehydrogenase [NAD(+)] to synthesize sn-glycerol 3-phosphate. Second, the mitochondrial outer membrane enzyme glycerol-3-phosphate acyltransferase esterifies an acyl-group to the sn-1 position of sn-glycerol 3-phosphate to form 1-acyl-sn-glycerol 3-phosphate (lysophosphatidic acid or LPA). Third, the enzyme 1-acyl-sn-glycerol-3-phosphate acyltransferase converts LPA into phosphatidic acid (PA or 1,2-diacyl-sn-glycerol 3-phosphate) by esterifying an acyl-group to the sn-2 position of the glycerol backbone. PA is then transferred to the inner mitochondrial membrane to continue cardiolipin synthesis. Fourth, magnesium-dependent phosphatidate cytidylyltransferase catalyzes the conversion of PA into CDP-diacylglycerol. Fifth, CDP-diacylglycerol--glycerol-3-phosphate 3-phosphatidyltransferase synthesizes phosphatidylglycerophosphate (PGP). Sixth, phosphatidylglycerophosphatase and protein-tyrosine phosphatase dephosphorylates PGP to form phosphatidylglycerol (PG). Last, cardiolipin synthase catalyzes the synthesis of cardiolipin by transferring a phosphatidyl group from a second CDP-diacylglycerol to PG. It requires a divalent metal cation cofactor.

## References
PMID 3027100, PMID 3755721, PMID 3015943, PMID 1721057, PMID 16682971, PMID 16141072